Glycerophospholipid metabolism in Enterococcus faecalis B1696
Subsystem of AGORA2 Enterococcus faecalis B1696, a genome-scale metabolic model of Enterococcus faecalis B1696, version 2.01. It holds 155 reactions and 21 genes.

1. 14-methyl-hexa-decanoyl-ACP[acyl-carrier-protein] transferase (AIHPDCOATA), EC 2.3.1.180
   14-methyl-hexa-decanoyl-ACP + CoA ⇌ acyl carrier protein + fa12coa,Anteiso-C17:0 CoA Anteisoheptadecanoyl-CoA  (cytosol)
   Genes: S9G_RS17290

2. 2-methylbutanoyl-CoA[acyl-carrier-protein] transferase (2MBCOATA), EC 2.3.1.180
   2-methylbutanoyl-CoA(4-) + acyl carrier protein ⇌ 2-methylbutanoyl-ACP,2-methylbutyryl-ACP + CoA  (cytosol)
   Genes: S9G_RS17290

3. 12-methyl-tetra-decanoyl-ACP[acyl-carrier-protein] transferase (AIPDCOATA), EC 2.3.1.180
   12-methyl-tetra-decanoyl-ACP + CoA ⇌ acyl carrier protein + fa4coa,Anteiso-C15:0 CoA Anteisopentadecanoyl-CoA  (cytosol)
   Genes: S9G_RS17290

4. 2-methylpropionyl-CoA[acyl-carrier-protein] transferase (IBCOATA), EC 2.3.1.180
   acyl carrier protein + isobutyryl-CoA(4-) ⇌ 2-methylpropionyl-ACP,isobutyryl-ACP + CoA  (cytosol)
   Genes: S9G_RS17290

5. 14-methyl-pentadecanoyl-ACP[acyl-carrier-protein] transferase (IHDCOATA), EC 2.3.1.180
   14-methyl-pentadecanoyl-ACP + CoA ⇌ acyl carrier protein + fa6coa,Iso-C16:0 CoA Isohexadecanoyl-CoA  (cytosol)
   Genes: S9G_RS17290

6. 15-methyl-hexa-decanoyl-ACP[acyl-carrier-protein] transferase (IHPDCOATA), EC 2.3.1.180
   15-methyl-hexa-decanoyl-ACP + CoA ⇌ acyl carrier protein + fa11coa, Iso-C17:0 CoA Isoheptadecanoyl-CoA  (cytosol)
   Genes: S9G_RS17290

7. 13-methyl-tetra-decanoyl-ACP[acyl-carrier-protein] transferase (IPDCOATA), EC 2.3.1.180
   13-methyl-tetra-decanoyl-ACP + CoA ⇌ acyl carrier protein + fa3coa,Iso-C15:0 CoA Isopentadecanoyl-CoA  (cytosol)
   Genes: S9G_RS17290

8. 12-methyl-tridecanoyl-ACP[acyl-carrier-protein] transferase (ITDCOATA), EC 2.3.1.180
   12-methyl-tridecanoyl-ACP + CoA ⇌ acyl carrier protein + fa1coa,Iso-C14:0 CoA Isotetradecanoyl-CoA  (cytosol)
   Genes: S9G_RS17290

9. 3-methylbutanoyl-CoA[acyl-carrier-protein] transferase (IVCOATA), EC 2.3.1.180
   acyl carrier protein + Isovaleryl-CoA ⇌ 3-methylbutanoyl-ACP,isovaleryl-ACP + CoA  (cytosol)
   Genes: S9G_RS17290

10. hexadecanoyl-ACP[acyl-carrier-protein] transferase (PMTCOATA), EC 2.3.1.180
   CoA + Palmitoyl-ACP (n-C16:0ACP) ⇌ acyl carrier protein + Palmitoyl-CoA (n-C16:0CoA)  (cytosol)
   Genes: S9G_RS17290

11. stearyl-ACP[acyl-carrier-protein] transferase (STCOATA), EC 2.3.1.180
   CoA + Octadecanoyl-ACP (n-C18:0ACP) ⇌ acyl carrier protein + Stearoyl-CoA (n-C18:0CoA)  (cytosol)
   Genes: S9G_RS17290

12. tetradecanoyl-ACP[acyl-carrier-protein] transferase (TDCOATA), EC 2.3.1.180
   CoA + Myristoyl-ACP (n-C14:0ACP) ⇌ acyl carrier protein + Tetradecanoyl-CoA (n-C14:0CoA)  (cytosol)
   Genes: S9G_RS17290

13. myristoyl-1-acylglycerol-3-phosphate O-acyltransferase (ACOAAGPAT140), EC 2.3.1.51
   1-tetradecanoyl-sn-glycerol 3-phosphate + Tetradecanoyl-CoA (n-C14:0CoA) → CoA + 1,2-ditetradecanoyl-sn-glycerol 3-phosphate  (cytosol)
   Genes: S9G_RS16395

14. CDP-diacylglycerol synthetase (n-C14:0) (DASYN140), EC 2.7.7.41
   CTP + H+ + 1,2-ditetradecanoyl-sn-glycerol 3-phosphate → CDP-1,2-ditetradecanoylglycerol + Diphosphate  (cytosol)
   Genes: S9G_RS15635

15. Phosphatidylglycerol synthase (n-C14:0) (PGSA140), EC 2.7.8.5
   CDP-1,2-ditetradecanoylglycerol + Glycerol 3-phosphate → CMP + H+ + Phosphatidylglycerophosphate (ditetradecanoyl, n-C14:0)  (cytosol)
   Genes: S9G_RS18900

16. stearoyl-1-acylglycerol-3-phosphate O-acyltransferase (ACOAAGPAT180), EC 2.3.1.51
   1-octadecanoyl-sn-glycerol 3-phosphate + Stearoyl-CoA (n-C18:0CoA) → CoA + 1,2-dioctadecanoyl-sn-glycerol 3-phosphate  (cytosol)
   Genes: S9G_RS16395

17. CDP-diacylglycerol synthetase (n-C18:0) (DASYN180), EC 2.7.7.41
   CTP + H+ + 1,2-dioctadecanoyl-sn-glycerol 3-phosphate → CDP-1,2-dioctadecanoylglycerol + Diphosphate  (cytosol)
   Genes: S9G_RS15635

18. Phosphatidylglycerol synthase (n-C18:0) (PGSA180), EC 2.7.8.5
   CDP-1,2-dioctadecanoylglycerol + Glycerol 3-phosphate → CMP + H+ + Phosphatidylglycerophosphate (dioctadecanoyl, n-C18:0)  (cytosol)
   Genes: S9G_RS18900

19. phosphatidylglycerol phosphate phosphatase (n-C18:0) (PGPP180), EC 3.1.3.27
   H2O + Phosphatidylglycerophosphate (dioctadecanoyl, n-C18:0) → Phosphatidylglycerol (dioctadecanoyl, n-C18:0) + phosphate  (cytosol)

20. stearoyl-cardiolipin synthase (CLPNS180), EC 2.7.8.-
   2 Phosphatidylglycerol (dioctadecanoyl, n-C18:0) ⇌ cardiolipin (tetraoctadecanoyl, n-C18:0) + Glycerol  (cytosol)
   Genes: S9G_RS11970 or S9G_RS07190

21. myristoyl-cardiolipin synthase (CLPNS140), EC 2.7.8.-
   2 Phosphatidylglycerol (ditetradecanoyl, n-C14:0) ⇌ cardiolipin (tetratetradecanoyl, n-C14:0) + Glycerol  (cytosol)
   Genes: S9G_RS11970 or S9G_RS07190

22. palmitoyl-cardiolipin synthase (CLPNS160), EC 2.7.8.-
   2 Phosphatidylglycerol (dihexadecanoyl, n-C16:0) ⇌ cardiolipin (tetrahexadecanoyl, n-C16:0) + Glycerol  (cytosol)
   Genes: S9G_RS11970 or S9G_RS07190

23. anteisopentadecanoyl-cardiolipin synthase (CLPNSAI15), EC 2.7.8.-
   2 Phosphatidylglycerol (12-methyl-tetradecanoyl, anteiso-C15) ⇌ cardiolipin (12-methyl-tetradecanoyl, anteiso-C15) + Glycerol  (cytosol)
   Genes: S9G_RS07190 or S9G_RS11970

24. anteisoheptadecanoyl-cardiolipin synthase (CLPNSAI17), EC 2.7.8.-
   2 Phosphatidylglycerol (14-methyl-hexadecanoyl, anteiso-C17) ⇌ cardiolipin (14-methyl-hexadecanoyl, anteiso-C17) + Glycerol  (cytosol)
   Genes: S9G_RS07190 or S9G_RS11970

25. isotetradecanoyl-cardiolipin synthase (CLPNSI14), EC 2.7.8.-
   2 Phosphatidylglycerol (12-methyltridecanoyl, iso-C14) ⇌ cardiolipin (12-methyl-tridecanoyl, iso-C14) + Glycerol  (cytosol)
   Genes: S9G_RS07190 or S9G_RS11970

26. isopentadecanoyl-cardiolipin synthase (CLPNSI15), EC 2.7.8.-
   2 Phosphatidylglycerol (13-methyltetradecanoyl, iso-C15) ⇌ cardiolipin (13-methyl-tetradecanoyl, iso-C15) + Glycerol  (cytosol)
   Genes: S9G_RS07190 or S9G_RS11970

27. isohexadecanoyl-cardiolipin synthase (CLPNSI16), EC 2.7.8.-
   2 Phosphatidylglycerol (14-methylpentadecanoyl, iso-C16) ⇌ cardiolipin (14-methyl-pentadecanoyl, iso-C16) + Glycerol  (cytosol)
   Genes: S9G_RS07190 or S9G_RS11970

28. isoheptadecanoyl-cardiolipin synthase (CLPNSI17), EC 2.7.8.-
   2 Phosphatidylglycerol (15-methyl-hexadecanoyl, iso-C17) ⇌ cardiolipin (15-methyl-hexadecanoyl, iso-C17) + Glycerol  (cytosol)
   Genes: S9G_RS07190 or S9G_RS11970

29. Glycerol dehydrogenase (GLYCDx), EC 1.1.1.6
   Glycerol + NAD+ → glycerone + H+ + NADH  (cytosol)
   Genes: S9G_RS10775 or S9G_RS18875 or S9G_RS08425

30. Glycerol Kinase (GLYK), EC 2.7.1.30
   ATP + Glycerol → ADP + Glycerol 3-phosphate + H+  (cytosol)
   Genes: S9G_RS13475

31. glycerol-3-phosphate acyltransferase (C12:0) (G3PAT120), EC 2.3.1.15
   Dodecanoyl-ACP (n-C12:0ACP) + Glycerol 3-phosphate → 1-acyl-sn-glycerol 3-phosphate(2-) + acyl carrier protein  (cytosol)
   Genes: S9G_RS18740 and S9G_RS12125

32. 1-tetradecanoyl-sn-glycerol 3-phosphate O-acyltransferase (n-C12:0) (AGPAT120), EC 2.3.1.51
   1-acyl-sn-glycerol 3-phosphate(2-) + Dodecanoyl-ACP (n-C12:0ACP) → acyl carrier protein + 1,2-didodecanoyl-sn-glycerol 3-phosphate  (cytosol)
   Genes: S9G_RS16395

33. CDP-diacylglycerol synthetase (n-C12:0) (DASYN120), EC 2.7.7.41
   CTP + H+ + 1,2-didodecanoyl-sn-glycerol 3-phosphate → CDP-1,2-didodecanoylglycerol + Diphosphate  (cytosol)
   Genes: S9G_RS15635

34. Phosphatidylglycerol synthase (n-C12:0) (PGSA120), EC 2.7.8.5
   CDP-1,2-didodecanoylglycerol + Glycerol 3-phosphate → CMP + H+ + Phosphatidylglycerophosphate (didodecanoyl, n-C12:0)  (cytosol)
   Genes: S9G_RS18900

35. Lysophospholipase L1 (2-acylglycerophosphotidate, n-C12:0) (LPLIPAL1A120), EC 3.1.1.5
   1-acyl-sn-glycerol 3-phosphate(2-) + H2O → laurate + Glycerol 3-phosphate + H+  (cytosol)
   Genes: S9G_RS04730

36. glycerol-3-phosphate acyltransferase (C14:0) (G3PAT140), EC 2.3.1.15
   Glycerol 3-phosphate + Myristoyl-ACP (n-C14:0ACP) → 1-tetradecanoyl-sn-glycerol 3-phosphate + acyl carrier protein  (cytosol)
   Genes: S9G_RS12125 and S9G_RS18740

37. 1-tetradecanoyl-sn-glycerol 3-phosphate O-acyltransferase (n-C14:0) (AGPAT140), EC 2.3.1.51
   1-tetradecanoyl-sn-glycerol 3-phosphate + Myristoyl-ACP (n-C14:0ACP) → acyl carrier protein + 1,2-ditetradecanoyl-sn-glycerol 3-phosphate  (cytosol)
   Genes: S9G_RS16395

38. Lysophospholipase L1 (2-acylglycerophosphotidate, n-C14:0) (LPLIPAL1A140), EC 3.1.1.5
   1-tetradecanoyl-sn-glycerol 3-phosphate + H2O → Glycerol 3-phosphate + H+ + tetradecanoate (n-C14:0)  (cytosol)
   Genes: S9G_RS04730

39. glycerol-3-phosphate acyltransferase (C14:1) (G3PAT141), EC 2.3.1.15
   Glycerol 3-phosphate + cis-tetradec-7-enoyl-[acyl-carrier protein] (n-C14:1) → 1-tetradec-7-enoyl-sn-glycerol 3-phosphate + acyl carrier protein  (cytosol)
   Genes: S9G_RS12125 and S9G_RS18740

40. 1-tetradec-7-enoyl-sn-glycerol 3-phosphate O-acyltransferase (n-C14:1) (AGPAT141), EC 2.3.1.51
   1-tetradec-7-enoyl-sn-glycerol 3-phosphate + cis-tetradec-7-enoyl-[acyl-carrier protein] (n-C14:1) → acyl carrier protein + 1,2-ditetradec-7-enoyl-sn-glycerol 3-phosphate  (cytosol)
   Genes: S9G_RS16395

41. CDP-diacylglycerol synthetase (n-C14:1) (DASYN141), EC 2.7.7.41
   CTP + H+ + 1,2-ditetradec-7-enoyl-sn-glycerol 3-phosphate → CDP-1,2-ditetradec-7-enoylglycerol + Diphosphate  (cytosol)
   Genes: S9G_RS15635

42. Phosphatidylglycerol synthase (n-C14:1) (PGSA141), EC 2.7.8.5
   CDP-1,2-ditetradec-7-enoylglycerol + Glycerol 3-phosphate → CMP + H+ + Phosphatidylglycerophosphate (ditetradec-7-enoyl, n-C14:1)  (cytosol)
   Genes: S9G_RS18900

43. Lysophospholipase L1 (2-acylglycerophosphotidate, n-C14:1) (LPLIPAL1A141), EC 3.1.1.5
   1-tetradec-7-enoyl-sn-glycerol 3-phosphate + H2O → Glycerol 3-phosphate + H+ + tetradecenoate (n-C14:1)  (cytosol)
   Genes: S9G_RS04730

44. glycerol-3-phosphate acyltransferase (C16:0) (G3PAT160), EC 2.3.1.15
   Glycerol 3-phosphate + Palmitoyl-ACP (n-C16:0ACP) → 1-hexadecanoyl-sn-glycerol 3-phosphate + acyl carrier protein  (cytosol)
   Genes: S9G_RS18740 and S9G_RS12125

45. palmitoyl-1-acylglycerol-3-phosphate O-acyltransferase (ACOAAGPAT160), EC 2.3.1.51
   1-hexadecanoyl-sn-glycerol 3-phosphate + Palmitoyl-CoA (n-C16:0CoA) → CoA + 1,2-dihexadecanoyl-sn-glycerol 3-phosphate  (cytosol)
   Genes: S9G_RS16395

46. CDP-diacylglycerol synthetase (n-C16:0) (DASYN160), EC 2.7.7.41
   CTP + H+ + 1,2-dihexadecanoyl-sn-glycerol 3-phosphate → CDP-1,2-dihexadecanoylglycerol + Diphosphate  (cytosol)
   Genes: S9G_RS15635

47. Phosphatidylglycerol synthase (n-C16:0) (PGSA160), EC 2.7.8.5
   CDP-1,2-dihexadecanoylglycerol + Glycerol 3-phosphate → CMP + H+ + Phosphatidylglycerophosphate (dihexadecanoyl, n-C16:0)  (cytosol)
   Genes: S9G_RS18900

48. 1-hexadecanoyl-sn-glycerol 3-phosphate O-acyltransferase (n-C16:0) (AGPAT160), EC 2.3.1.51
   1-hexadecanoyl-sn-glycerol 3-phosphate + Palmitoyl-ACP (n-C16:0ACP) → acyl carrier protein + 1,2-dihexadecanoyl-sn-glycerol 3-phosphate  (cytosol)
   Genes: S9G_RS16395

49. Lysophospholipase L1 (2-acylglycerophosphotidate, n-C16:0) (LPLIPAL1A160), EC 3.1.1.5
   1-hexadecanoyl-sn-glycerol 3-phosphate + H2O → Glycerol 3-phosphate + H+ + Hexadecanoate (n-C16:0)  (cytosol)
   Genes: S9G_RS04730

50. glycerol-3-phosphate acyltransferase (C16:1) (G3PAT161), EC 2.3.1.15
   Glycerol 3-phosphate + cis-hexadec-9-enoyl-[acyl-carrier protein] (n-C16:1) → 1-hexadec-9-enoyl-sn-glycerol 3-phosphate + acyl carrier protein  (cytosol)
   Genes: S9G_RS12125 and S9G_RS18740

51. 1-hexadec-7-enoyl-sn-glycerol 3-phosphate O-acyltransferase (n-C16:1) (AGPAT161), EC 2.3.1.51
   1-hexadec-9-enoyl-sn-glycerol 3-phosphate + cis-hexadec-9-enoyl-[acyl-carrier protein] (n-C16:1) → acyl carrier protein + 1,2-dihexadec-9-enoyl-sn-glycerol 3-phosphate  (cytosol)
   Genes: S9G_RS16395

52. CDP-diacylglycerol synthetase (n-C16:1) (DASYN161), EC 2.7.7.41
   CTP + H+ + 1,2-dihexadec-9-enoyl-sn-glycerol 3-phosphate → CDP-1,2-dihexadec-9-enoylglycerol + Diphosphate  (cytosol)
   Genes: S9G_RS15635

53. Phosphatidylglycerol synthase (n-C16:1) (PGSA161), EC 2.7.8.5
   CDP-1,2-dihexadec-9-enoylglycerol + Glycerol 3-phosphate → CMP + H+ + Phosphatidylglycerophosphate (dihexadec-9-enoyl, n-C16:1)  (cytosol)
   Genes: S9G_RS18900

54. Lysophospholipase L1 (2-acylglycerophosphotidate, n-C16:1) (LPLIPAL1A161), EC 3.1.1.5
   1-hexadec-9-enoyl-sn-glycerol 3-phosphate + H2O → Glycerol 3-phosphate + H+ + Hexadecenoate (n-C16:1)  (cytosol)
   Genes: S9G_RS04730

55. glycerol-3-phosphate acyltransferase (C18:0) (G3PAT180), EC 2.3.1.15
   Glycerol 3-phosphate + Octadecanoyl-ACP (n-C18:0ACP) → 1-octadecanoyl-sn-glycerol 3-phosphate + acyl carrier protein  (cytosol)
   Genes: S9G_RS18740 and S9G_RS12125

56. 1-octadecanoyl-sn-glycerol 3-phosphate O-acyltransferase (n-C18:0) (AGPAT180), EC 2.3.1.51
   1-octadecanoyl-sn-glycerol 3-phosphate + Octadecanoyl-ACP (n-C18:0ACP) → acyl carrier protein + 1,2-dioctadecanoyl-sn-glycerol 3-phosphate  (cytosol)
   Genes: S9G_RS16395

57. Phosphatidate phosphatase (n-C18:0) (PAPA180), EC 3.1.3.4
   H2O + 1,2-dioctadecanoyl-sn-glycerol 3-phosphate → 1,2-Diacyl-sn-glycerol (dioctadecanoyl, n-C18:0) + phosphate  (cytosol)

58. diacylglycerol kinase (n-C18:0) (DAGK180), EC 2.7.1.107
   1,2-Diacyl-sn-glycerol (dioctadecanoyl, n-C18:0) + ATP → ADP + H+ + 1,2-dioctadecanoyl-sn-glycerol 3-phosphate  (cytosol)
   Genes: S9G_RS15235

59. Lysophospholipase L1 (2-acylglycerophosphotidate, n-C18:0) (LPLIPAL1A180), EC 3.1.1.5
   1-octadecanoyl-sn-glycerol 3-phosphate + H2O → Glycerol 3-phosphate + H+ + octadecanoate (n-C18:0)  (cytosol)
   Genes: S9G_RS04730

60. glycerol-3-phosphate acyltransferase (C18:1) (G3PAT181), EC 2.3.1.15
   Glycerol 3-phosphate + cis-octadec-11-enoyl-[acyl-carrier protein] (n-C18:1) → 1-octadec-11-enoyl-sn-glycerol 3-phosphate + acyl carrier protein  (cytosol)
   Genes: S9G_RS12125 and S9G_RS18740

61. 1-octadec-7-enoyl-sn-glycerol 3-phosphate O-acyltransferase (n-C18:1) (AGPAT181), EC 2.3.1.51
   1-octadec-11-enoyl-sn-glycerol 3-phosphate + cis-octadec-11-enoyl-[acyl-carrier protein] (n-C18:1) → acyl carrier protein + 1,2-dioctadec-11-enoyl-sn-glycerol 3-phosphate  (cytosol)
   Genes: S9G_RS16395

62. CDP-diacylglycerol synthetase (n-C18:1) (DASYN181), EC 2.7.7.41
   CTP + H+ + 1,2-dioctadec-11-enoyl-sn-glycerol 3-phosphate → CDP-1,2-dioctadec-11-enoylglycerol + Diphosphate  (cytosol)
   Genes: S9G_RS15635

63. Phosphatidylglycerol synthase (n-C18:1) (PGSA181), EC 2.7.8.5
   CDP-1,2-dioctadec-11-enoylglycerol + Glycerol 3-phosphate → CMP + H+ + Phosphatidylglycerophosphate (dioctadec-11-enoyl, n-C18:1)  (cytosol)
   Genes: S9G_RS18900

64. Lysophospholipase L1 (2-acylglycerophosphotidate, n-C18:1) (LPLIPAL1A181), EC 3.1.1.5
   1-octadec-11-enoyl-sn-glycerol 3-phosphate + H2O → Glycerol 3-phosphate + H+ + octadecenoate (n-C18:1)  (cytosol)
   Genes: S9G_RS04730

65. anteisopentadecanoyl-glycerol-3-phosphate O-acyltransferase (G3PATAI15), EC 2.3.1.15
   fa4coa,Anteiso-C15:0 CoA Anteisopentadecanoyl-CoA + Glycerol 3-phosphate + H+ → 1-anteisopentadecanoyl-sn-glycerol 3-phosphate (12-methyl-tetradecanoyl, anteiso-C15) + CoA  (cytosol)
   Genes: S9G_RS18740 and S9G_RS12125

66. anteisopentadecanoyl-1-acylglycerol-3-phosphate O-acyltransferase (ACOAAGPATAI15), EC 2.3.1.51
   1-anteisopentadecanoyl-sn-glycerol 3-phosphate (12-methyl-tetradecanoyl, anteiso-C15) + fa4coa,Anteiso-C15:0 CoA Anteisopentadecanoyl-CoA → CoA + H+ + 1,2-dianteisopentadecanoyl-sn-glycerol 3-phosphate (12-methyl-tetradecanoyl, anteiso-C15)  (cytosol)
   Genes: S9G_RS16395

67. anteisopentadecanoyl-phosphatidate cytidylyltransferase (DASYNAI15), EC 2.7.7.41
   CTP + H+ + 1,2-dianteisopentadecanoyl-sn-glycerol 3-phosphate (12-methyl-tetradecanoyl, anteiso-C15) → CDP-1,2-dianteisopentadecanoylglycerol (12-methyl-tetradecanoyl, anteiso-C15) + Diphosphate  (cytosol)
   Genes: S9G_RS15635

68. anteisopentadecanoyl-CDPdiacylglycerolsn-glycerol-3-phosphate 3-phosphatidyltransferase (PGSAAI15), EC 2.7.8.5
   CDP-1,2-dianteisopentadecanoylglycerol (12-methyl-tetradecanoyl, anteiso-C15) + Glycerol 3-phosphate → CMP + H+ + Phosphatidylglycerophosphate (12-methyl-tetradecanoyl, anteiso-C15)  (cytosol)
   Genes: S9G_RS18900

69. anteisoheptadecanoyl-glycerol-3-phosphate O-acyltransferase (G3PATAI17), EC 2.3.1.15
   fa12coa,Anteiso-C17:0 CoA Anteisoheptadecanoyl-CoA + Glycerol 3-phosphate → 1-anteisoheptadecanoyl-sn-glycerol 3-phosphate (14-methyl-hexadecanoyl, anteiso-C17) + CoA  (cytosol)
   Genes: S9G_RS18740 and S9G_RS12125

70. anteisoheptadecanoyl-1-acylglycerol-3-phosphate O-acyltransferase (ACOAAGPATAI17), EC 2.3.1.51
   1-anteisoheptadecanoyl-sn-glycerol 3-phosphate (14-methyl-hexadecanoyl, anteiso-C17) + fa12coa,Anteiso-C17:0 CoA Anteisoheptadecanoyl-CoA → CoA + 1,2-dianteisoheptadecanoyl-sn-glycerol 3-phosphate (14-methyl-hexadecanoyl, anteiso-C17)  (cytosol)
   Genes: S9G_RS16395

71. anteisoheptadecanoyl-phosphatidate cytidylyltransferase (DASYNAI17), EC 2.7.7.41
   CTP + H+ + 1,2-dianteisoheptadecanoyl-sn-glycerol 3-phosphate (14-methyl-hexadecanoyl, anteiso-C17) → CDP-1,2-dianteisoheptadecanoylglycerol (14-methyl-hexadecanoyl, anteiso-C17) + Diphosphate  (cytosol)
   Genes: S9G_RS15635

72. anteisoheptadecanoyl-CDPdiacylglycerolsn-glycerol-3-phosphate 3-phosphatidyltransferase (PGSAAI17), EC 2.7.8.5
   CDP-1,2-dianteisoheptadecanoylglycerol (14-methyl-hexadecanoyl, anteiso-C17) + Glycerol 3-phosphate → CMP + H+ + Phosphatidylglycerophosphate (14-methyl-hexadecanoyl, anteiso-C17)  (cytosol)
   Genes: S9G_RS18900

73. anteisoheptadecanoyl-Phosphatidylglycerophosphate phosphohydrolase (PGPPAI17), EC 3.1.3.27
   H2O + Phosphatidylglycerophosphate (14-methyl-hexadecanoyl, anteiso-C17) → Phosphatidylglycerol (14-methyl-hexadecanoyl, anteiso-C17) + phosphate  (cytosol)

74. anteisoheptadecanoyl-CDPdiacylglycerol-serine O-phosphatidyltransferase (PSSAAI17), EC 2.7.8.8
   CDP-1,2-dianteisoheptadecanoylglycerol (14-methyl-hexadecanoyl, anteiso-C17) + L-serine → CMP + H+ + Phosphatidylserine (14-methyl-hexadecanoyl, anteiso-C17)  (cytosol)

75. anteisoheptadecanoyl-phosphatidylserine decarboxylase (PSDAI17), EC 4.1.1.65
   H+ + Phosphatidylserine (14-methyl-hexadecanoyl, anteiso-C17) → CO2 + Phosphatidylethanolamine (14-methyl-hexadecanoyl, anteiso-C17)  (cytosol)

76. anteisoheptadecanoyl-phosphatidic acid phosphatase (PAAI17P), EC 3.1.3.4
   H2O + 1,2-dianteisoheptadecanoyl-sn-glycerol 3-phosphate (14-methyl-hexadecanoyl, anteiso-C17) → 1,2-Dianteisoheptadecanoyl-sn-glycerol + phosphate  (cytosol)

77. anteisoheptadecanoyl-UDP-glucosyltransferase (monoglucosyl) (AIHDUDPMG)
   1,2-Dianteisoheptadecanoyl-sn-glycerol + UDPglucose ⇌ H+ + Monoglucosyl-1,2 dianteisoheptadecanoylglycerol + UDP  (cytosol)

78. anteisoheptadecanoyl-UDP-glucosyltransferase (diglucosyl) (AIHDUPDG)
   Monoglucosyl-1,2 dianteisoheptadecanoylglycerol + UDPglucose ⇌ Diglucosyl-1,2 dianteisoheptadecanoylglycerol + H+ + UDP  (cytosol)

79. anteisoheptadecanoyl-Diacylglycerol kinase (IAHDGK), EC 2.7.1.107
   1,2-Dianteisoheptadecanoyl-sn-glycerol + ATP → ADP + H+ + 1,2-dianteisoheptadecanoyl-sn-glycerol 3-phosphate (14-methyl-hexadecanoyl, anteiso-C17)  (cytosol)
   Genes: S9G_RS15235

80. isotetradecanoyl-glycerol-3-phosphate O-acyltransferase (G3PATI14), EC 2.3.1.15
   Glycerol 3-phosphate + H+ + fa1coa,Iso-C14:0 CoA Isotetradecanoyl-CoA → 1-isotetradecanoyl-sn-glycerol 3-phosphate (12-methyl-tridecanoyl, iso-C14) + CoA  (cytosol)
   Genes: S9G_RS18740 and S9G_RS12125

81. isotetradecanoyl-1-acylglycerol-3-phosphate O-acyltransferase (ACOAAGPATI14), EC 2.3.1.51
   1-isotetradecanoyl-sn-glycerol 3-phosphate (12-methyl-tridecanoyl, iso-C14) + fa1coa,Iso-C14:0 CoA Isotetradecanoyl-CoA → CoA + H+ + 1,2-diisotetradecanoyl-sn-glycerol 3-phosphate (12-methyl-tridecanoyl, iso-C14)  (cytosol)
   Genes: S9G_RS16395

82. isotetradecanoyl-phosphatidate cytidylyltransferase (DASYNI14), EC 2.7.7.41
   CTP + H+ + 1,2-diisotetradecanoyl-sn-glycerol 3-phosphate (12-methyl-tridecanoyl, iso-C14) → CDP-1,2-diisotetradecanoylglycerol (12-methyl-tridecanoyl, iso-C14) + Diphosphate  (cytosol)
   Genes: S9G_RS15635

83. isotetradecanoyl-CDPdiacylglycerolsn-glycerol-3-phosphate 3-phosphatidyltransferase (PGSAI14), EC 2.7.8.5
   CDP-1,2-diisotetradecanoylglycerol (12-methyl-tridecanoyl, iso-C14) + Glycerol 3-phosphate → CMP + H+ + Phosphatidylglycerophosphate (12-methyltridecanoyl, iso-C14)  (cytosol)
   Genes: S9G_RS18900

84. isopentadecanoyl-glycerol-3-phosphate O-acyltransferase (G3PATI15), EC 2.3.1.15
   Glycerol 3-phosphate + H+ + fa3coa,Iso-C15:0 CoA Isopentadecanoyl-CoA → 1-isopentadecanoyl-sn-glycerol 3-phosphate (13-methyl-tetradecanoyl, iso-C15) + CoA  (cytosol)
   Genes: S9G_RS12125 and S9G_RS18740

85. isopentadecanoyl-1-acylglycerol-3-phosphate O-acyltransferase (ACOAAGPATI15), EC 2.3.1.51
   1-isopentadecanoyl-sn-glycerol 3-phosphate (13-methyl-tetradecanoyl, iso-C15) + fa3coa,Iso-C15:0 CoA Isopentadecanoyl-CoA → CoA + H+ + 1,2-diisopentadecanoyl-sn-glycerol 3-phosphate (13-methyl-tetradecanoyl, iso-C15)  (cytosol)
   Genes: S9G_RS16395

86. isopentadecanoyl-phosphatidate cytidylyltransferase (DASYNI15), EC 2.7.7.41
   CTP + H+ + 1,2-diisopentadecanoyl-sn-glycerol 3-phosphate (13-methyl-tetradecanoyl, iso-C15) → CDP-1,2-diisopentadecanoylglycerol (13-methyl-tetradecanoyl, iso-C15) + Diphosphate  (cytosol)
   Genes: S9G_RS15635

87. isopentadecanoyl-CDPdiacylglycerolsn-glycerol-3-phosphate 3-phosphatidyltransferase (PGSAI15), EC 2.7.8.5
   CDP-1,2-diisopentadecanoylglycerol (13-methyl-tetradecanoyl, iso-C15) + Glycerol 3-phosphate → CMP + H+ + Phosphatidylglycerophosphate (13-methyltetradecanoyl, iso-C15)  (cytosol)
   Genes: S9G_RS18900

88. isohexadecanoyl-glycerol-3-phosphate O-acyltransferase (G3PATI16), EC 2.3.1.15
   Glycerol 3-phosphate + H+ + fa6coa,Iso-C16:0 CoA Isohexadecanoyl-CoA → 1-isohexadecanoyl-sn-glycerol 3-phosphate (14-methyl-pentadecanoyl, iso-C16) + CoA  (cytosol)
   Genes: S9G_RS18740 and S9G_RS12125

89. isohexadecanoyl-1-acylglycerol-3-phosphate O-acyltransferase (ACOAAGPATI16), EC 2.3.1.51
   1-isohexadecanoyl-sn-glycerol 3-phosphate (14-methyl-pentadecanoyl, iso-C16) + fa6coa,Iso-C16:0 CoA Isohexadecanoyl-CoA → CoA + H+ + 1,2-diisohexadecanoyl-sn-glycerol 3-phosphate (14-methyl-pentadecanoyl, iso-C16)  (cytosol)
   Genes: S9G_RS16395

90. isohexadecanoyl-phosphatidate cytidylyltransferase (DASYNI16), EC 2.7.7.41
   CTP + H+ + 1,2-diisohexadecanoyl-sn-glycerol 3-phosphate (14-methyl-pentadecanoyl, iso-C16) → CDP-1,2-diisohexadecanoylglycerol (14-methyl-pentadecanoyl, iso-C16) + Diphosphate  (cytosol)
   Genes: S9G_RS15635

91. isohexadecanoyl-CDPdiacylglycerolsn-glycerol-3-phosphate 3-phosphatidyltransferase (PGSAI16), EC 2.7.8.5
   CDP-1,2-diisohexadecanoylglycerol (14-methyl-pentadecanoyl, iso-C16) + Glycerol 3-phosphate → CMP + H+ + Phosphatidylglycerophosphate (14-methylpentadecanoyl, iso-C16)  (cytosol)
   Genes: S9G_RS18900

92. isoheptadecanoyl-glycerol-3-phosphate O-acyltransferase (G3PATI17), EC 2.3.1.15
   Glycerol 3-phosphate + fa11coa, Iso-C17:0 CoA Isoheptadecanoyl-CoA → 1-isoheptadecanoyl-sn-glycerol 3-phosphate (15-methyl-hexadecanoyl, iso-C17) + CoA  (cytosol)
   Genes: S9G_RS12125 and S9G_RS18740

93. isoheptadecanoyl-1-acylglycerol-3-phosphate O-acyltransferase (ACOAAGPATI17), EC 2.3.1.51
   1-isoheptadecanoyl-sn-glycerol 3-phosphate (15-methyl-hexadecanoyl, iso-C17) + fa11coa, Iso-C17:0 CoA Isoheptadecanoyl-CoA → CoA + 1,2-diisoheptadecanoyl-sn-glycerol 3-phosphate (15-methyl-hexadecanoyl, iso-C17)  (cytosol)
   Genes: S9G_RS16395

94. isoheptadecanoyl-phosphatidate cytidylyltransferase (DASYNI17), EC 2.7.7.41
   CTP + H+ + 1,2-diisoheptadecanoyl-sn-glycerol 3-phosphate (15-methyl-hexadecanoyl, iso-C17) → CDP-1,2-diisoheptadecanoylglycerol (15-methyl-hexadecanoyl, iso-C17) + Diphosphate  (cytosol)
   Genes: S9G_RS15635

95. isoheptadecanoyl-CDPdiacylglycerolsn-glycerol-3-phosphate 3-phosphatidyltransferase (PGSAI17), EC 2.7.8.5
   CDP-1,2-diisoheptadecanoylglycerol (15-methyl-hexadecanoyl, iso-C17) + Glycerol 3-phosphate → CMP + H+ + Phosphatidylglycerophosphate (15-methyl-hexadecanoyl, iso-C17)  (cytosol)
   Genes: S9G_RS18900

96. isoheptadecanoyl-Phosphatidylglycerophosphate phosphohydrolase (PGPPI17), EC 3.1.3.27
   H2O + Phosphatidylglycerophosphate (15-methyl-hexadecanoyl, iso-C17) → Phosphatidylglycerol (15-methyl-hexadecanoyl, iso-C17) + phosphate  (cytosol)

97. isoheptadecanoyl-CDPdiacylglycerol-serine O-phosphatidyltransferase (PSSAI17), EC 2.7.8.8
   CDP-1,2-diisoheptadecanoylglycerol (15-methyl-hexadecanoyl, iso-C17) + L-serine → CMP + H+ + Phosphatidylserine (15-methyl-hexadecanoyl, iso-C17)  (cytosol)

98. isoheptadecanoyl-phosphatidylserine decarboxylase (PSDI17), EC 4.1.1.65
   H+ + Phosphatidylserine (15-methyl-hexadecanoyl, iso-C17) → CO2 + Phosphatidylethanolamine (15-methyl-hexadecanoyl, iso-C17)  (cytosol)

99. isoheptadecanoyl-phosphatidic acid phosphatase (PAI17P), EC 3.1.3.4
   H2O + 1,2-diisoheptadecanoyl-sn-glycerol 3-phosphate (15-methyl-hexadecanoyl, iso-C17) → 1,2-Diisoheptadecanoyl-sn-glycerol + phosphate  (cytosol)

100. isoheptadecanoyl-Diacylglycerol kinase (IHDGK), EC 2.7.1.107
   1,2-Diisoheptadecanoyl-sn-glycerol + ATP → ADP + H+ + 1,2-diisoheptadecanoyl-sn-glycerol 3-phosphate (15-methyl-hexadecanoyl, iso-C17)  (cytosol)
   Genes: S9G_RS15235

101. glycerol-3-phosphate cytidylyltransferase (G3PCT), EC 2.7.7.39
   CTP + Glycerol 3-phosphate + H+ → CDPglycerol + Diphosphate  (cytosol)
   Genes: S9G_RS09880

102. Glycerol-3-Phosphate Dehydrogenase (NAD) (G3PD1), EC 1.1.1.94
   Glycerol 3-phosphate + NAD+ ⇌ Dihydroxyacetone phosphate + H+ + NADH  (cytosol)
   Genes: S9G_RS12625

103. Alkaline Phosphatase (ALKP), EC 3.1.3.1
   Dihydroxyacetone phosphate + H2O → glycerone + phosphate  (cytosol)
   Genes: S9G_RS18075

104. glycerol-3-phosphate dehydrogenase (NADP) (G3PD2), EC 1.1.1.94
   Glycerol 3-phosphate + NADP+ → Dihydroxyacetone phosphate + H+ + NADPH  (cytosol)
   Genes: S9G_RS12625

105. glycerol 3 phosphate oxidase (G3PO), EC 1.1.3.21
   Glycerol 3-phosphate + O2 → Dihydroxyacetone phosphate + Hydrogen peroxide  (cytosol)
   Genes: S9G_RS13470

106. Phosphatidylserine syntase (n-C18:0) (PSSA180), EC 2.7.8.8
   CDP-1,2-dioctadecanoylglycerol + L-serine → CMP + H+ + phosphatidylserine (dioctadecanoyl, n-C18:0)  (cytosol)

107. Phosphatidylserine decarboxylase (n-C18:0) (PSD180), EC 4.1.1.65
   H+ + phosphatidylserine (dioctadecanoyl, n-C18:0) → CO2 + phosphatidylethanolamine (dioctadecanoyl, n-C18:0)  (cytosol)

108. diacylglycerol kinase (n-C12:0) (DAGK120), EC 2.7.1.107
   1,2-Diacyl-sn-glycerol (didodecanoyl, n-C12:0) + ATP → ADP + H+ + 1,2-didodecanoyl-sn-glycerol 3-phosphate  (cytosol)
   Genes: S9G_RS15235

109. diacylglycerol kinase (n-C14:0) (DAGK140), EC 2.7.1.107
   1,2-Diacyl-sn-glycerol (ditetradecanoyl, n-C14:0) + ATP → ADP + H+ + 1,2-ditetradecanoyl-sn-glycerol 3-phosphate  (cytosol)
   Genes: S9G_RS15235

110. diacylglycerol kinase (n-C14:1) (DAGK141), EC 2.7.1.107
   1,2-Diacyl-sn-glycerol (ditetradec-7-enoyl, n-C14:1) + ATP → ADP + H+ + 1,2-ditetradec-7-enoyl-sn-glycerol 3-phosphate  (cytosol)
   Genes: S9G_RS15235

111. diacylglycerol kinase (n-C16:0) (DAGK160), EC 2.7.1.107
   1,2-Diacyl-sn-glycerol (dihexadecanoyl, n-C16:0) + ATP → ADP + H+ + 1,2-dihexadecanoyl-sn-glycerol 3-phosphate  (cytosol)
   Genes: S9G_RS15235

112. diacylglycerol kinase (n-C16:1) (DAGK161), EC 2.7.1.107
   1,2-Diacyl-sn-glycerol (dihexadec-9-enoyl, n-C16:1) + ATP → ADP + H+ + 1,2-dihexadec-9-enoyl-sn-glycerol 3-phosphate  (cytosol)
   Genes: S9G_RS15235

113. diacylglycerol kinase (n-C18:1) (DAGK181), EC 2.7.1.107
   1,2-Diacyl-sn-glycerol (dioctadec-11-enoyl, n-C18:1) + ATP → ADP + H+ + 1,2-dioctadec-11-enoyl-sn-glycerol 3-phosphate  (cytosol)
   Genes: S9G_RS15235

114. Glycerophosphodiester Phosphodiesterase (Glycerophosphocholine) (GPDDA1), EC 3.1.4.2, 3.1.4.46
   sn-Glycero-3-phosphocholine + H2O → Choline + Glycerol 3-phosphate + H+  (cytosol)
   Genes: S9G_RS13360 or S9G_RS14310 or S9G_RS07895

115. anteisopentadecanoyl-Diacylglycerol kinase (IAPDGK), EC 2.7.1.107
   1,2-Dianteisopentadecanoyl-sn-glycerol + ATP → ADP + H+ + 1,2-dianteisopentadecanoyl-sn-glycerol 3-phosphate (12-methyl-tetradecanoyl, anteiso-C15)  (cytosol)
   Genes: S9G_RS15235

116. isohexadecanoyl-Diacylglycerol kinase (IHXDGK), EC 2.7.1.107
   1,2-Diisohexadecanoyl-sn-glycerol + ATP → ADP + H+ + 1,2-diisohexadecanoyl-sn-glycerol 3-phosphate (14-methyl-pentadecanoyl, iso-C16)  (cytosol)
   Genes: S9G_RS15235

117. isopentadecanoyl-Diacylglycerol kinase (IPDGK), EC 2.7.1.107
   1,2-Diisopentadecanoyl-sn-glycerol + ATP → ADP + H+ + 1,2-diisopentadecanoyl-sn-glycerol 3-phosphate (13-methyl-tetradecanoyl, iso-C15)  (cytosol)
   Genes: S9G_RS15235

118. isotetradecanoyl-Diacylglycerol kinase (ITDGK), EC 2.7.1.107
   1,2-Diisotetradecanoyl-sn-glycerol + ATP → ADP + H+ + 1,2-diisotetradecanoyl-sn-glycerol 3-phosphate (12-methyl-tridecanoyl, iso-C14)  (cytosol)
   Genes: S9G_RS15235

119. Lysophospholipase L1 (2-acylglycerophosphoethanolamine, n-C12:0) (LPLIPAL1E120), EC 3.1.1.5
   1-Acyl-sn-glycero-3-phosphoethanolamine (n-C12:0) + H2O → laurate + sn-Glycero-3-phosphoethanolamine + H+  (cytosol)
   Genes: S9G_RS04730

120. Glycerophosphodiester phosphodiesterase (Glycerophosphoethanolamine) (GPDDA2), EC 3.1.4.46
   sn-Glycero-3-phosphoethanolamine + H2O → Ethanolamine + Glycerol 3-phosphate + H+  (cytosol)
   Genes: S9G_RS13360 or S9G_RS07895 or S9G_RS14310

121. Lysophospholipase L1 (2-acylglycerophosphoethanolamine, n-C14:0) (LPLIPAL1E140), EC 3.1.1.5
   1-Acyl-sn-glycero-3-phosphoethanolamine (n-C14:0) + H2O → sn-Glycero-3-phosphoethanolamine + H+ + tetradecanoate (n-C14:0)  (cytosol)
   Genes: S9G_RS04730

122. Lysophospholipase L1 (2-acylglycerophosphoethanolamine, n-C14:1) (LPLIPAL1E141), EC 3.1.1.5
   1-Acyl-sn-glycero-3-phosphoethanolamine (n-C14:1) + H2O → sn-Glycero-3-phosphoethanolamine + H+ + tetradecenoate (n-C14:1)  (cytosol)
   Genes: S9G_RS04730

123. Lysophospholipase L1 (2-acylglycerophosphoethanolamine, n-C16:0) (LPLIPAL1E160), EC 3.1.1.5
   1-Acyl-sn-glycero-3-phosphoethanolamine (n-C16:0) + H2O → sn-Glycero-3-phosphoethanolamine + H+ + Hexadecanoate (n-C16:0)  (cytosol)
   Genes: S9G_RS04730

124. Lysophospholipase L1 (2-acylglycerophosphoethanolamine, n-C16:1) (LPLIPAL1E161), EC 3.1.1.5
   1-Acyl-sn-glycero-3-phosphoethanolamine (n-C16:1) + H2O → sn-Glycero-3-phosphoethanolamine + H+ + Hexadecenoate (n-C16:1)  (cytosol)
   Genes: S9G_RS04730

125. Lysophospholipase L1 (2-acylglycerophosphoethanolamine, n-C18:0) (LPLIPAL1E180), EC 3.1.1.5
   1-Acyl-sn-glycero-3-phosphoethanolamine (n-C18:0) + H2O → sn-Glycero-3-phosphoethanolamine + H+ + octadecanoate (n-C18:0)  (cytosol)
   Genes: S9G_RS04730

126. Lysophospholipase L1 (2-acylglycerophosphoethanolamine, n-C18:1) (LPLIPAL1E181), EC 3.1.1.5
   1-Acyl-sn-glycero-3-phosphoethanolamine (n-C18:1) + H2O → sn-Glycero-3-phosphoethanolamine + H+ + octadecenoate (n-C18:1)  (cytosol)
   Genes: S9G_RS04730

127. Lysophospholipase L1 (2-acylglycerophosphoglycerol, n-C12:0) (LPLIPAL1G120), EC 3.1.1.5
   1-Acyl-sn-glycero-3-phosphoglycerol (n-C12:0) + H2O → laurate + Glycerophosphoglycerol + H+  (cytosol)
   Genes: S9G_RS04730

128. Glycerophosphodiester phosphodiesterase (Glycerophosphoglycerol) (GPDDA4), EC 3.1.4.46
   Glycerophosphoglycerol + H2O → Glycerol 3-phosphate + Glycerol + H+  (cytosol)
   Genes: S9G_RS13360 or S9G_RS07895 or S9G_RS14310

129. Lysophospholipase L1 (2-acylglycerophosphoglycerol, n-C14:0) (LPLIPAL1G140), EC 3.1.1.5
   1-Acyl-sn-glycero-3-phosphoglycerol (n-C14:0) + H2O → Glycerophosphoglycerol + H+ + tetradecanoate (n-C14:0)  (cytosol)
   Genes: S9G_RS04730

130. Lysophospholipase L1 (2-acylglycerophosphoglycerol, n-C14:1) (LPLIPAL1G141), EC 3.1.1.5
   1-Acyl-sn-glycero-3-phosphoglycerol (n-C14:1) + H2O → Glycerophosphoglycerol + H+ + tetradecenoate (n-C14:1)  (cytosol)
   Genes: S9G_RS04730

131. Lysophospholipase L1 (2-acylglycerophosphoglycerol, n-C16:0) (LPLIPAL1G160), EC 3.1.1.5
   1-Acyl-sn-glycero-3-phosphoglycerol (n-C16:0) + H2O → Glycerophosphoglycerol + H+ + Hexadecanoate (n-C16:0)  (cytosol)
   Genes: S9G_RS04730

132. Lysophospholipase L1 (2-acylglycerophosphoglycerol, n-C16:1) (LPLIPAL1G161), EC 3.1.1.5
   1-Acyl-sn-glycero-3-phosphoglycerol (n-C16:1) + H2O → Glycerophosphoglycerol + H+ + Hexadecenoate (n-C16:1)  (cytosol)
   Genes: S9G_RS04730

133. Lysophospholipase L1 (2-acylglycerophosphoglycerol, n-C18:0) (LPLIPAL1G180), EC 3.1.1.5
   1-Acyl-sn-glycero-3-phosphoglycerol (n-C18:0) + H2O → Glycerophosphoglycerol + H+ + octadecanoate (n-C18:0)  (cytosol)
   Genes: S9G_RS04730

134. Lysophospholipase L1 (2-acylglycerophosphoglycerol, n-C18:1) (LPLIPAL1G181), EC 3.1.1.5
   1-Acyl-sn-glycero-3-phosphoglycerol (n-C18:1) + H2O → Glycerophosphoglycerol + H+ + octadecenoate (n-C18:1)  (cytosol)
   Genes: S9G_RS04730

135. Lysophospholipase L2 (2-acylglycerophosphotidate, n-C12:0) (LPLIPAL2A120), EC 3.1.1.5
   2-dodecanoyl-sn-glycerol 3-phosphate + H2O → laurate + Glycerol 3-phosphate + 2 H+  (cytosol)
   Genes: S9G_RS04730

136. Lysophospholipase L2 (2-acylglycerophosphotidate, n-C14:0) (LPLIPAL2A140), EC 3.1.1.5
   2-tetradecanoyl-sn-glycerol 3-phosphate + H2O → Glycerol 3-phosphate + 2 H+ + tetradecanoate (n-C14:0)  (cytosol)
   Genes: S9G_RS04730

137. Lysophospholipase L2 (2-acylglycerophosphotidate, n-C14:1) (LPLIPAL2A141), EC 3.1.1.5
   2-tetradec-7-enoyl-sn-glycerol 3-phosphate + H2O → Glycerol 3-phosphate + 2 H+ + tetradecenoate (n-C14:1)  (cytosol)
   Genes: S9G_RS04730

138. Lysophospholipase L2 (2-acylglycerophosphotidate, n-C16:0) (LPLIPAL2A160), EC 3.1.1.5
   2-hexadecanoyl-sn-glycerol 3-phosphate + H2O → Glycerol 3-phosphate + 2 H+ + Hexadecanoate (n-C16:0)  (cytosol)
   Genes: S9G_RS04730

139. Lysophospholipase L2 (2-acylglycerophosphotidate, n-C16:1) (LPLIPAL2A161), EC 3.1.1.5
   2-hexadec-9-enoyl-sn-glycerol 3-phosphate + H2O → Glycerol 3-phosphate + 2 H+ + Hexadecenoate (n-C16:1)  (cytosol)
   Genes: S9G_RS04730

140. Lysophospholipase L2 (2-acylglycerophosphotidate, n-C18:0) (LPLIPAL2A180), EC 3.1.1.5
   2-octadecanoyl-sn-glycerol 3-phosphate + H2O → Glycerol 3-phosphate + 2 H+ + octadecanoate (n-C18:0)  (cytosol)
   Genes: S9G_RS04730

141. Lysophospholipase L2 (2-acylglycerophosphotidate, n-C18:1) (LPLIPAL2A181), EC 3.1.1.5
   2-octadec-11-enoyl-sn-glycerol 3-phosphate + H2O → Glycerol 3-phosphate + 2 H+ + octadecenoate (n-C18:1)  (cytosol)
   Genes: S9G_RS04730

142. Lysophospholipase L2 (2-acylglycerophosphoethanolamine, n-C12:0) (LPLIPAL2E120), EC 3.1.1.5
   2-Acyl-sn-glycero-3-phosphoethanolamine (n-C12:0) + H2O → laurate + sn-Glycero-3-phosphoethanolamine + H+  (cytosol)
   Genes: S9G_RS04730

143. Lysophospholipase L2 (2-acylglycerophosphoethanolamine, n-C14:0) (LPLIPAL2E140), EC 3.1.1.5
   2-Acyl-sn-glycero-3-phosphoethanolamine (n-C14:0) + H2O → sn-Glycero-3-phosphoethanolamine + H+ + tetradecanoate (n-C14:0)  (cytosol)
   Genes: S9G_RS04730

144. Lysophospholipase L2 (2-acylglycerophosphoethanolamine, n-C14:1) (LPLIPAL2E141), EC 3.1.1.5
   2-Acyl-sn-glycero-3-phosphoethanolamine (n-C14:1) + H2O → sn-Glycero-3-phosphoethanolamine + H+ + tetradecenoate (n-C14:1)  (cytosol)
   Genes: S9G_RS04730

145. Lysophospholipase L2 (2-acylglycerophosphoethanolamine, n-C16:0) (LPLIPAL2E160), EC 3.1.1.5
   2-Acyl-sn-glycero-3-phosphoethanolamine (n-C16:0) + H2O → sn-Glycero-3-phosphoethanolamine + H+ + Hexadecanoate (n-C16:0)  (cytosol)
   Genes: S9G_RS04730

146. Lysophospholipase L2 (2-acylglycerophosphoethanolamine, n-C16:1) (LPLIPAL2E161), EC 3.1.1.5
   2-Acyl-sn-glycero-3-phosphoethanolamine (n-C16:1) + H2O → sn-Glycero-3-phosphoethanolamine + H+ + Hexadecenoate (n-C16:1)  (cytosol)
   Genes: S9G_RS04730

147. Lysophospholipase L2 (2-acylglycerophosphoethanolamine, n-C18:0) (LPLIPAL2E180), EC 3.1.1.5
   2-Acyl-sn-glycero-3-phosphoethanolamine (n-C18:0) + H2O → sn-Glycero-3-phosphoethanolamine + H+ + octadecanoate (n-C18:0)  (cytosol)
   Genes: S9G_RS04730

148. Lysophospholipase L2 (2-acylglycerophosphoethanolamine, n-C18:1) (LPLIPAL2E181), EC 3.1.1.5
   2-Acyl-sn-glycero-3-phosphoethanolamine (n-C18:1) + H2O → sn-Glycero-3-phosphoethanolamine + H+ + octadecenoate (n-C18:1)  (cytosol)
   Genes: S9G_RS04730

149. Lysophospholipase L2 (2-acylglycerophosphoglycerol, n-C12:0) (LPLIPAL2G120), EC 3.1.1.5
   2-Acyl-sn-glycero-3-phosphoglycerol (n-C12:0) + H2O → laurate + Glycerophosphoglycerol + H+  (cytosol)
   Genes: S9G_RS04730

150. Lysophospholipase L2 (2-acylglycerophosphoglycerol, n-C14:0) (LPLIPAL2G140), EC 3.1.1.5
   2-Acyl-sn-glycero-3-phosphoglycerol (n-C14:0) + H2O → Glycerophosphoglycerol + H+ + tetradecanoate (n-C14:0)  (cytosol)
   Genes: S9G_RS04730

151. Lysophospholipase L2 (2-acylglycerophosphoglycerol, n-C14:1) (LPLIPAL2G141), EC 3.1.1.5
   2-Acyl-sn-glycero-3-phosphoglycerol (n-C14:1) + H2O → Glycerophosphoglycerol + H+ + tetradecenoate (n-C14:1)  (cytosol)
   Genes: S9G_RS04730

152. Lysophospholipase L2 (2-acylglycerophosphoglycerol, n-C16:0) (LPLIPAL2G160), EC 3.1.1.5
   2-Acyl-sn-glycero-3-phosphoglycerol (n-C16:0) + H2O → Glycerophosphoglycerol + H+ + Hexadecanoate (n-C16:0)  (cytosol)
   Genes: S9G_RS04730

153. Lysophospholipase L2 (2-acylglycerophosphoglycerol, n-C16:1) (LPLIPAL2G161), EC 3.1.1.5
   2-Acyl-sn-glycero-3-phosphoglycerol (n-C16:1) + H2O → Glycerophosphoglycerol + H+ + Hexadecenoate (n-C16:1)  (cytosol)
   Genes: S9G_RS04730

154. Lysophospholipase L2 (2-acylglycerophosphoglycerol, n-C18:0) (LPLIPAL2G180), EC 3.1.1.5
   2-Acyl-sn-glycero-3-phosphoglycerol (n-C18:0) + H2O → Glycerophosphoglycerol + H+ + octadecanoate (n-C18:0)  (cytosol)
   Genes: S9G_RS04730

155. Lysophospholipase L2 (2-acylglycerophosphoglycerol, n-C18:1) (LPLIPAL2G181), EC 3.1.1.5
   2-Acyl-sn-glycero-3-phosphoglycerol (n-C18:1) + H2O → Glycerophosphoglycerol + H+ + octadecenoate (n-C18:1)  (cytosol)
   Genes: S9G_RS04730

Genes: S9G_RS17290, S9G_RS16395, S9G_RS18075, S9G_RS11970, S9G_RS07190, S9G_RS15235, S9G_RS15635, S9G_RS18740, S9G_RS12125, S9G_RS09880, S9G_RS12625, S9G_RS13470, S9G_RS10775, S9G_RS18875, S9G_RS08425, S9G_RS13475, S9G_RS13360, S9G_RS14310, S9G_RS07895, S9G_RS04730, S9G_RS18900